AGORA2 Salmonella enterica subsp enterica serovar Enteritidis str 648901 1 17: Geraniol degradation
Organism: Salmonella enterica subsp enterica serovar Enteritidis str 648901 1 17
4 reactions and 9 genes.

1. geranyl-diphosphate diphosphate-lyase [(3R)-linalool-forming]
   Geranyl diphosphate + Water <=> (3R)-Linalool + Diphosphate  (cytosol)
   Genes: SEEE1616_RS39940 or WP_000424187.1

2. geranial:NAD+ oxidoreductase
   Water + Nicotinamide adenine dinucleotide + trans-Citral <=> Geranic acid + 2 proton + Nicotinamide adenine dinucleotide - reduced  (cytosol)
   Genes: SEEE1616_RS33490 or WP_000799940.1 or WP_001289141.1

3. 3-hydroxy-5-methylhex-4-enoyl-CoA:NAD+ oxidoreductase
   3-Hydroxy-5-methylhex-4-enoyl-CoA + Nicotinamide adenine dinucleotide <=> 5-Methyl-3-oxo-4-hexenoyl-CoA + proton + Nicotinamide adenine dinucleotide - reduced  (cytosol)
   Genes: SEEE1616_RS33930 or SEEE1616_RS44060

4. 3-hydroxy-3-(4-methylpent-3-en-1-yl)glutaryl-CoA acetate-lyase
   3-Hydroxy-3-(4-methylpent-3-en-1-yl)glutaryl-CoA <=> 7-Methyl-3-oxo-6-octenoyl-CoA + Acetate  (cytosol)
   Genes: WP_001029665.1 or SEEE1616_RS41715

Genes: SEEE1616_RS39940, WP_000424187.1, SEEE1616_RS33490, WP_000799940.1, WP_001289141.1, SEEE1616_RS33930, SEEE1616_RS44060, WP_001029665.1, SEEE1616_RS41715